Fatty acid biosynthesis - Helicobacter pylori 908
KEGG pathway hpi00061
Organism: Helicobacter pylori 908 (Prokaryotes > Bacteria > Campylobacterota > Helicobacter)
Genes are placed on KEGG's reference pathway by orthology. The organism may not use every step.
Class: Metabolism > Lipid metabolism

Fatty acid biosynthesis, elongation (module M00083, complete in this genome):
1) Acetyl-[acyl-carrier protein] + Malonyl-[acyl-carrier protein] => Acetoacetyl-[acp]. Acetyl-[acyl-carrier protein] + Malonyl-[acyl-carrier protein] <=> Acetoacetyl-[acp] + CO2 + Acyl-carrier protein (R04355, EC 2.3.1.179). Catalysed by 3-oxoacyl-[acyl-carrier-protein] synthase II: fabF (hp908_0563).
2) Acetoacetyl-[acp] <=> (3R)-3-Hydroxybutanoyl-[acyl-carrier protein]. (3R)-3-Hydroxybutanoyl-[acyl-carrier protein] + NADP+ <=> Acetoacetyl-[acp] + NADPH + H+ (R04533, EC 1.1.1.100). Catalysed by 3-oxoacyl-[acyl-carrier protein] reductase: fabG (hp908_0565).
3) (3R)-3-Hydroxybutanoyl-[acyl-carrier protein] <=> But-2-enoyl-[acyl-carrier protein]. (3R)-3-Hydroxybutanoyl-[acyl-carrier protein] <=> But-2-enoyl-[acyl-carrier protein] + H2O (R04428, EC 4.2.1.59). Catalysed by 3-hydroxyacyl-[acyl-carrier-protein] dehydratase: hp908_1377.
4) But-2-enoyl-[acyl-carrier protein] <=> Butyryl-[acp]. Butyryl-[acp] + NAD+ <=> But-2-enoyl-[acyl-carrier protein] + NADH + H+ (R04429, EC 1.3.1.9). Catalysed by enoyl-[acyl-carrier protein] reductase I: hp908_0204. Alternatively: Butyryl-[acp] + NADP+ <=> But-2-enoyl-[acyl-carrier protein] + NADPH + H+ (R04430, EC 1.3.1.10). Catalysed by enoyl-[acyl-carrier protein] reductase I: hp908_0204.
5) Butyryl-[acp] + Malonyl-[acyl-carrier protein] => 3-Oxohexanoyl-[acp]. Butyryl-[acp] + Malonyl-[acyl-carrier protein] <=> 3-Oxohexanoyl-[acp] + CO2 + Acyl-carrier protein (R04952, EC 2.3.1.179). Catalysed by 3-oxoacyl-[acyl-carrier-protein] synthase II: fabF.
6) 3-Oxohexanoyl-[acp] <=> (3R)-3-Hydroxyhexanoyl-[acyl-carrier protein]. (3R)-3-Hydroxyhexanoyl-[acyl-carrier protein] + NADP+ <=> 3-Oxohexanoyl-[acp] + NADPH + H+ (R04953, EC 1.1.1.100). Catalysed by 3-oxoacyl-[acyl-carrier protein] reductase: fabG.
7) (3R)-3-Hydroxyhexanoyl-[acyl-carrier protein] <=> trans-Hex-2-enoyl-[acp]. (3R)-3-Hydroxyhexanoyl-[acyl-carrier protein] <=> trans-Hex-2-enoyl-[acp] + H2O (R04954, EC 4.2.1.59). Catalysed by 3-hydroxyacyl-[acyl-carrier-protein] dehydratase: hp908_1377.
8) trans-Hex-2-enoyl-[acp] <=> Hexanoyl-[acp]. Hexanoyl-[acp] + NAD+ <=> trans-Hex-2-enoyl-[acp] + NADH + H+ (R04955, EC 1.3.1.9). Catalysed by enoyl-[acyl-carrier protein] reductase I: hp908_0204. Alternatively: Hexanoyl-[acp] + NADP+ <=> trans-Hex-2-enoyl-[acp] + NADPH + H+ (R04956, EC 1.3.1.10). Catalysed by enoyl-[acyl-carrier protein] reductase I: hp908_0204.
9) Hexanoyl-[acp] + Malonyl-[acyl-carrier protein] => 3-Oxooctanoyl-[acp]. Hexanoyl-[acp] + Malonyl-[acyl-carrier protein] <=> 3-Oxooctanoyl-[acp] + CO2 + Acyl-carrier protein (R04957, EC 2.3.1.179). Catalysed by 3-oxoacyl-[acyl-carrier-protein] synthase II: fabF.
10) 3-Oxooctanoyl-[acp] <=> (3R)-3-Hydroxyoctanoyl-[acyl-carrier protein]. (3R)-3-Hydroxyoctanoyl-[acyl-carrier protein] + NADP+ <=> 3-Oxooctanoyl-[acp] + NADPH + H+ (R04536, EC 1.1.1.100). Catalysed by 3-oxoacyl-[acyl-carrier protein] reductase: fabG.
11) (3R)-3-Hydroxyoctanoyl-[acyl-carrier protein] <=> trans-Oct-2-enoyl-[acp]. (3R)-3-Hydroxyoctanoyl-[acyl-carrier protein] <=> trans-Oct-2-enoyl-[acp] + H2O (R04537, EC 4.2.1.59). Catalysed by 3-hydroxyacyl-[acyl-carrier-protein] dehydratase: hp908_1377.
12) trans-Oct-2-enoyl-[acp] <=> Octanoyl-[acp]. Octanoyl-[acp] + NAD+ <=> trans-Oct-2-enoyl-[acp] + NADH + H+ (R04958, EC 1.3.1.9). Catalysed by enoyl-[acyl-carrier protein] reductase I: hp908_0204. Alternatively: Octanoyl-[acp] + NADP+ <=> trans-Oct-2-enoyl-[acp] + NADPH + H+ (R04959, EC 1.3.1.10). Catalysed by enoyl-[acyl-carrier protein] reductase I: hp908_0204.
13) Octanoyl-[acp] + Malonyl-[acyl-carrier protein] => 3-Oxodecanoyl-[acp]. Octanoyl-[acp] + Malonyl-[acyl-carrier protein] <=> 3-Oxodecanoyl-[acp] + CO2 + Acyl-carrier protein (R04960, EC 2.3.1.179). Catalysed by 3-oxoacyl-[acyl-carrier-protein] synthase II: fabF.
14) 3-Oxodecanoyl-[acp] <=> (3R)-3-Hydroxydecanoyl-[acyl-carrier protein]. (3R)-3-Hydroxydecanoyl-[acyl-carrier protein] + NADP+ <=> 3-Oxodecanoyl-[acp] + NADPH (R04534, EC 1.1.1.100). Catalysed by 3-oxoacyl-[acyl-carrier protein] reductase: fabG.
15) (3R)-3-Hydroxydecanoyl-[acyl-carrier protein] <=> trans-Dec-2-enoyl-[acp]. (3R)-3-Hydroxydecanoyl-[acyl-carrier protein] <=> trans-Dec-2-enoyl-[acp] + H2O (R04535, EC 4.2.1.59). Catalysed by 3-hydroxyacyl-[acyl-carrier-protein] dehydratase: hp908_1377.
16) trans-Dec-2-enoyl-[acp] <=> Decanoyl-[acp]. Decanoyl-[acp] + NAD+ <=> trans-Dec-2-enoyl-[acp] + NADH + H+ (R04961, EC 1.3.1.9). Catalysed by enoyl-[acyl-carrier protein] reductase I: hp908_0204. Alternatively: Decanoyl-[acp] + NADP+ <=> trans-Dec-2-enoyl-[acp] + NADPH + H+ (R04962, EC 1.3.1.10). Catalysed by enoyl-[acyl-carrier protein] reductase I: hp908_0204.
17) Decanoyl-[acp] + Malonyl-[acyl-carrier protein] => 3-Oxododecanoyl-[acp]. Decanoyl-[acp] + Malonyl-[acyl-carrier protein] <=> 3-Oxododecanoyl-[acp] + CO2 + Acyl-carrier protein (R04963, EC 2.3.1.179). Catalysed by 3-oxoacyl-[acyl-carrier-protein] synthase II: fabF.
18) 3-Oxododecanoyl-[acp] <=> (3R)-3-Hydroxydodecanoyl-[acyl-carrier protein]. (3R)-3-Hydroxydodecanoyl-[acyl-carrier protein] + NADP+ <=> 3-Oxododecanoyl-[acp] + NADPH + H+ (R04964, EC 1.1.1.100). Catalysed by 3-oxoacyl-[acyl-carrier protein] reductase: fabG.
19) (3R)-3-Hydroxydodecanoyl-[acyl-carrier protein] <=> trans-Dodec-2-enoyl-[acp]. (3R)-3-Hydroxydodecanoyl-[acyl-carrier protein] <=> trans-Dodec-2-enoyl-[acp] + H2O (R04965, EC 4.2.1.59). Catalysed by 3-hydroxyacyl-[acyl-carrier-protein] dehydratase: hp908_1377.
20) trans-Dodec-2-enoyl-[acp] <=> Dodecanoyl-[acyl-carrier protein]. Dodecanoyl-[acyl-carrier protein] + NAD+ <=> trans-Dodec-2-enoyl-[acp] + NADH + H+ (R04724, EC 1.3.1.9). Catalysed by enoyl-[acyl-carrier protein] reductase I: hp908_0204. Alternatively: Dodecanoyl-[acyl-carrier protein] + NADP+ <=> trans-Dodec-2-enoyl-[acp] + NADPH + H+ (R04725, EC 1.3.1.10). Catalysed by enoyl-[acyl-carrier protein] reductase I: hp908_0204.
21) Dodecanoyl-[acyl-carrier protein] + Malonyl-[acyl-carrier protein] => 3-Oxotetradecanoyl-[acp]. Dodecanoyl-[acyl-carrier protein] + Malonyl-[acyl-carrier protein] <=> 3-Oxotetradecanoyl-[acp] + CO2 + Acyl-carrier protein (R04726, EC 2.3.1.179). Catalysed by 3-oxoacyl-[acyl-carrier-protein] synthase II: fabF.
22) 3-Oxotetradecanoyl-[acp] <=> (3R)-3-Hydroxytetradecanoyl-[acyl-carrier protein]. (3R)-3-Hydroxytetradecanoyl-[acyl-carrier protein] + NADP+ <=> 3-Oxotetradecanoyl-[acp] + NADPH + H+ (R04566, EC 1.1.1.100). Catalysed by 3-oxoacyl-[acyl-carrier protein] reductase: fabG.
23) (3R)-3-Hydroxytetradecanoyl-[acyl-carrier protein] <=> trans-Tetradec-2-enoyl-[acp]. (3R)-3-Hydroxytetradecanoyl-[acyl-carrier protein] <=> trans-Tetradec-2-enoyl-[acp] + H2O (R04568, EC 4.2.1.59). Catalysed by 3-hydroxyacyl-[acyl-carrier-protein] dehydratase: hp908_1377.
24) trans-Tetradec-2-enoyl-[acp] <=> Tetradecanoyl-[acp]. Tetradecanoyl-[acp] + NAD+ <=> trans-Tetradec-2-enoyl-[acp] + NADH + H+ (R04966, EC 1.3.1.9). Catalysed by enoyl-[acyl-carrier protein] reductase I: hp908_0204. Alternatively: Tetradecanoyl-[acp] + NADP+ <=> trans-Tetradec-2-enoyl-[acp] + NADPH + H+ (R04967, EC 1.3.1.10). Catalysed by enoyl-[acyl-carrier protein] reductase I: hp908_0204.
25) Tetradecanoyl-[acp] + Malonyl-[acyl-carrier protein] => 3-Oxohexadecanoyl-[acp]. Tetradecanoyl-[acp] + Malonyl-[acyl-carrier protein] <=> 3-Oxohexadecanoyl-[acp] + CO2 + Acyl-carrier protein (R04968, EC 2.3.1.179). Catalysed by 3-oxoacyl-[acyl-carrier-protein] synthase II: fabF.
26) 3-Oxohexadecanoyl-[acp] <=> (3R)-3-Hydroxypalmitoyl-[acyl-carrier protein]. (3R)-3-Hydroxypalmitoyl-[acyl-carrier protein] + NADP+ <=> 3-Oxohexadecanoyl-[acp] + NADPH + H+ (R04543, EC 1.1.1.100). Catalysed by 3-oxoacyl-[acyl-carrier protein] reductase: fabG.
27) (3R)-3-Hydroxypalmitoyl-[acyl-carrier protein] <=> trans-Hexadec-2-enoyl-[acp]. (3R)-3-Hydroxypalmitoyl-[acyl-carrier protein] <=> trans-Hexadec-2-enoyl-[acp] + H2O (R04544, EC 4.2.1.59). Catalysed by 3-hydroxyacyl-[acyl-carrier-protein] dehydratase: hp908_1377.
28) trans-Hexadec-2-enoyl-[acp] <=> Hexadecanoyl-[acp]. Hexadecanoyl-[acp] + NAD+ <=> trans-Hexadec-2-enoyl-[acp] + NADH + H+ (R04969, EC 1.3.1.9). Catalysed by enoyl-[acyl-carrier protein] reductase I: hp908_0204. Alternatively: Hexadecanoyl-[acp] + NADP+ <=> trans-Hexadec-2-enoyl-[acp] + NADPH + H+ (R04970, EC 1.3.1.10). Catalysed by enoyl-[acyl-carrier protein] reductase I: hp908_0204.

Fatty acid biosynthesis, initiation (module M00082, complete in this genome):
1) Acetyl-CoA <=> Malonyl-CoA. ATP + Acetyl-CoA + HCO3- <=> ADP + Orthophosphate + Malonyl-CoA (R00742, EC 6.4.1.2). Catalysed by acetyl-CoA carboxylase, biotin carboxylase subunit: accC (hp908_1077); acetyl-CoA carboxylase carboxyl transferase subunit alpha: accA (hp908_0562); acetyl-CoA carboxylase carboxyl transferase subunit beta: accD (hp908_0965); acetyl-CoA carboxylase biotin carboxyl carrier protein: accB (hp908_1076).
2) Malonyl-CoA => Malonyl-[acyl-carrier protein]. Malonyl-CoA + Acyl-carrier protein <=> CoA + Malonyl-[acyl-carrier protein] (R01626, EC 2.3.1.39). Catalysed by [acyl-carrier-protein] S-malonyltransferase: hp908_0100.
3) From the substrate of step 1: Acetyl-CoA => Acetyl-[acyl-carrier protein]. Reaction R01624. No gene is listed for this step.
4) Acetyl-[acyl-carrier protein] + Malonyl-[acyl-carrier protein] => Acetoacetyl-[acp]. Reaction R04355 (fabF), as in step 1 of module M00083.
  Alternative to steps 3-4: Acetyl-CoA + Malonyl-[acyl-carrier protein] => Acetoacetyl-[acp]. Acetyl-CoA + Malonyl-[acyl-carrier protein] <=> Acetoacetyl-[acp] + CoA + CO2 (R10707, EC 2.3.1.180). Catalysed by 3-oxoacyl-[acyl-carrier-protein] synthase III: fabH (hp908_0211).

Further reactions:
  Acyl-[acyl-carrier protein] + Malonyl-[acyl-carrier protein] => 3-Oxoacyl-[acyl-carrier protein]. Acyl-[acyl-carrier protein] + Malonyl-[acyl-carrier protein] <=> 3-Oxoacyl-[acyl-carrier protein] + CO2 + Acyl-carrier protein (R02768, EC 2.3.1.179). Catalysed by 3-oxoacyl-[acyl-carrier-protein] synthase II: fabF.
  3-Oxoacyl-[acyl-carrier protein] <=> (3R)-3-Hydroxyacyl-[acyl-carrier protein]. (3R)-3-Hydroxyacyl-[acyl-carrier protein] + NADP+ <=> 3-Oxoacyl-[acyl-carrier protein] + NADPH + H+ (R02767, EC 1.1.1.100). Catalysed by 3-oxoacyl-[acyl-carrier protein] reductase: fabG.
  (3R)-3-Hydroxyacyl-[acyl-carrier protein] <=> trans-2,3-Dehydroacyl-[acyl-carrier protein]. (3R)-3-Hydroxyacyl-[acyl-carrier protein] <=> trans-2,3-Dehydroacyl-[acyl-carrier protein] + H2O (R10208, EC 4.2.1.59). Catalysed by 3-hydroxyacyl-[acyl-carrier-protein] dehydratase: hp908_1377.
  trans-2,3-Dehydroacyl-[acyl-carrier protein] <=> Acyl-[acyl-carrier protein]. Acyl-[acyl-carrier protein] + NAD+ <=> trans-2,3-Dehydroacyl-[acyl-carrier protein] + NADH + H+ (R01403, EC 1.3.1.9). Catalysed by enoyl-[acyl-carrier protein] reductase I: hp908_0204.
  trans-2,3-Dehydroacyl-[acyl-carrier protein] <=> Acyl-[acyl-carrier protein]. Acyl-[acyl-carrier protein] + NADP+ <=> trans-2,3-Dehydroacyl-[acyl-carrier protein] + NADPH + H+ (R01404, EC 1.3.1.10). Catalysed by enoyl-[acyl-carrier protein] reductase I: hp908_0204.
  Hexadecanoyl-[acp] + Malonyl-[acyl-carrier protein] => 3-Oxostearoyl-[acp]. Hexadecanoyl-[acp] + Malonyl-[acyl-carrier protein] <=> 3-Oxostearoyl-[acp] + Acyl-carrier protein + CO2 (R07762, EC 2.3.1.179). Catalysed by 3-oxoacyl-[acyl-carrier-protein] synthase II: fabF.
  3-Oxostearoyl-[acp] <=> (3R)-3-Hydroxyoctadecanoyl-[acyl-carrier protein]. 3-Oxostearoyl-[acp] + NADPH + H+ <=> (3R)-3-Hydroxyoctadecanoyl-[acyl-carrier protein] + NADP+ (R07763, EC 1.1.1.100). Catalysed by 3-oxoacyl-[acyl-carrier protein] reductase: fabG.
  (3R)-3-Hydroxyoctadecanoyl-[acyl-carrier protein] <=> (2E)-Octadecenoyl-[acp]. (3R)-3-Hydroxyoctadecanoyl-[acyl-carrier protein] <=> (2E)-Octadecenoyl-[acp] + H2O (R07764, EC 2.3.1.-, 4.2.1.-). Catalysed by 3-hydroxyacyl-[acyl-carrier-protein] dehydratase: hp908_1377.
  (2E)-Octadecenoyl-[acp] <=> Octadecanoyl-[acyl-carrier protein]. (2E)-Octadecenoyl-[acp] + NADH + H+ <=> Octadecanoyl-[acyl-carrier protein] + NAD+ (R07765, EC 1.3.1.9). Catalysed by enoyl-[acyl-carrier protein] reductase I: hp908_0204.

Other genes on the map:
  accP (hp908_0564): Acyl carrier protein [K02078]

Modules complete in this genome:
  Fatty acid biosynthesis, initiation (M00082)
  Fatty acid biosynthesis, elongation (M00083)
